Valine, leucine and isoleucine degradation in Lactobacillus acidophilus
Subsystem of Lactobacillus acidophilus strain P2 (Tjmoutinho/Lactobacillus), a genome-scale metabolic model of Lactobacillus acidophilus. It holds 4 reactions and 2 genes.
The model file names no subsystems; reactions are grouped by the subsystem or pathway that their identifiers have in BiGG, VMH, KEGG or MetaCyc, so a group may be only a fragment of its pathway.

- 2-Oxoglutarate + L-Isoleucine <-> L-Glutamate + 3MOP in the cytosol. L-Isoleucine:2-oxoglutarate aminotransferase (EC 2.6.1.42), encoded by 1579__SBML_DOTUSBML_DOT__peg_._1418.
- 2-Oxoglutarate + L-Valine <-> L-Glutamate + 3-Methyl-2-oxobutanoate in the cytosol. L-Valine:2-oxoglutarate aminotransferase (EC 2.6.1.42, 2.6.1.6), encoded by 1579__SBML_DOTUSBML_DOT__peg_._1418.
- 2-Oxoglutarate + L-Leucine <-> L-Glutamate + 4MOP in the cytosol. L-Leucine:2-oxoglutarate aminotransferase (EC 2.6.1.42, 2.6.1.6, 2.6.1.67), encoded by 1579__SBML_DOTUSBML_DOT__peg_._1418.
- Acetyl-CoA + Propionyl-CoA <-> CoA + 2-Methylacetoacetyl-CoA in the cytosol. acetyl-CoA:propanoyl-CoA 2-C-acetyltransferase (EC 2.3.1.16, 2.3.1.9), encoded by 1579__SBML_DOTUSBML_DOT__peg_._1613.